One subsystem of AGORA2 Clostridioides difficile 6503, a genome-scale metabolic model of Clostridioides difficile 6503, version 2.01: 4 reactions and 7 genes.

1. Adenine Phosphoribosyltransferase, EC 2.4.2.7, 2.4.2.8
   Adenine + 5-Phospho-alpha-D-ribose 1-diphosphate → AMP + Diphosphate  (cytosol)
   Genes: CDF6503_RS0111660 or KNZ77_RS13575 [WP_003426450.1]
   Rhea 16612; KEGG R00190; MetaNetX MNXR95482

2. Guanine Phosphoribosyltransferase, EC 2.4.2.22, 2.4.2.7, 2.4.2.8
   Guanine + 5-Phospho-alpha-D-ribose 1-diphosphate → GMP + Diphosphate  (cytosol)
   Genes: CDF6503_RS0112015 or CDF6503_RS0106165
   Rhea 25427; KEGG R01229; MetaNetX MNXR100409

3. Hypoxanthine Phosphoribosyltransferase (Hypoxanthine), EC 2.4.2.8
   Hypoxanthine + 5-Phospho-alpha-D-ribose 1-diphosphate → IMP + Diphosphate  (cytosol)
   Genes: CDF6503_RS0106165 or CDF6503_RS0112015
   Rhea 17976; KEGG R01132; MetaNetX MNXR100752

4. uracil phosphoribosyltransferase, EC 2.4.2.9
   5-Phospho-alpha-D-ribose 1-diphosphate + uracil → Diphosphate + UMP  (cytosol)
   Genes: (CDF6503_RS0112660 or CDF6503_RS0118420 or WP_003425878.1) and CDF6503_RS0112660
   KEGG R00966; MetaNetX MNXR105142

Subsystem: Nucleotide salvage pathway